One subsystem of KBase model GCF_001457455.1, a genome-scale metabolic model of Corynebacterium diphtheriae: 11 reactions and 8 genes.
The model file names no subsystems; reactions are grouped by the subsystem or pathway that their identifiers have in BiGG, VMH, KEGG or MetaCyc, so a group may be only a fragment of its pathway.

1. 2-methylpropanoyl-CoA:enzyme N6-(dihydrolipoyl)lysine S-(2-methylpropanoyl)transferase, EC 2.3.1.168
   Dihydrolipoamide + Isobutyryl-CoA ⇌ CoA + S-(2-Methylpropionyl)-dihydrolipoamide  (cytosol)
   Genes: sucB [AT687_RS08005]

2. L-Isoleucine:2-oxoglutarate aminotransferase, EC 2.6.1.42
   2-Oxoglutarate + L-Isoleucine ⇌ L-Glutamate + 3MOP  (cytosol)
   Genes: AT687_RS07990

3. L-Valine:2-oxoglutarate aminotransferase, EC 2.6.1.42, 2.6.1.6
   2-Oxoglutarate + L-Valine ⇌ L-Glutamate + 3-Methyl-2-oxobutanoate  (cytosol)
   Genes: AT687_RS07990

4. L-Leucine:2-oxoglutarate aminotransferase, EC 2.6.1.42, 2.6.1.6, 2.6.1.67
   2-Oxoglutarate + L-Leucine ⇌ L-Glutamate + 4MOP  (cytosol)
   Genes: AT687_RS07990

5. (S)-3-Hydroxyisobutyryl-CoA hydro-lyase, EC 4.2.1.17
   H2O + Methacrylyl-CoA ⇌ (S)-3-Hydroxyisobutyryl-CoA  (cytosol)
   Genes: AT687_RS03480

6. (2S,3S)-3-Hydroxy-2-methylbutanoyl-CoA hydro-liase, EC 4.2.1.17
   2-methyl-3-hydroxy-butyryl-CoA ⇌ H2O + Tiglyl-CoA  (cytosol)
   Genes: AT687_RS03480

7. Methylmalonyl-CoA epimerase, EC 5.1.99.1
   L-methylmalonyl-CoA ⇌ D-methylmalonyl-CoA  (cytosol)
   Genes: mce [AT687_RS04710]

8. 3-methylbutanoyl-CoA:enzyme N6-(dihydrolipoyl)lysine S-(3-methylbutanoyl)transferase, EC 2.3.1.168
   Dihydrolipoamide + Isovaleryl-CoA ⇌ CoA + S-(3-Methylbutanoyl)-dihydrolipoamide-E  (cytosol)
   Genes: sucB [AT687_RS08005]

9. (R)-Methylmalonyl-CoA CoA-carbonylmutase, EC 5.4.99.2
   L-methylmalonyl-CoA ⇌ Succinyl-CoA  (cytosol)
   Genes: scpA [AT687_RS06160]

10. acetyl-CoA:propanoyl-CoA 2-C-acetyltransferase, EC 2.3.1.16, 2.3.1.9
   Acetyl-CoA + Propionyl-CoA ⇌ CoA + 2-Methylacetoacetyl-CoA  (cytosol)
   Genes: AT687_RS10400 and AT687_RS10390 and AT687_RS10395

11. (S)-2-methylbutanoyl-CoA:enzyme N6-(dihydrolipoyl)lysine S-(2-methylbutanoyl)transferase, EC 2.3.1.168
   Dihydrolipoamide + 2-Methylbutyryl-CoA ⇌ CoA + S-(2-Methylbutanoyl)-dihydrolipoamide-E  (cytosol)
   Genes: sucB [AT687_RS08005]

Subsystem: Valine, leucine and isoleucine degradation